# Biosynthesis of secondary metabolites - Methanosphaera sp. BMS (part 1 of 2)
KEGG pathway metb01110
Organism: Methanosphaera sp. BMS (Prokaryotes > Archaea > Methanobacteriota > Methanosphaera)
Derived from the reference map by orthology, which does not show that the pathway is active here.
Only part of this genome's gene assignments is listed here.
Class: Pathway map

[Valine/isoleucine biosynthesis, pyruvate => valine / 2-oxobutanoate => isoleucine (module M00019, complete in this genome)]
(1) Pyruvate <=> (S)-2-Acetolactate. (S)-2-Acetolactate + CO2 <=> 2 Pyruvate (R00226, EC 2.2.1.6). Catalysed by acetolactate synthase I/II/III large subunit: AW729_04430, AW729_07180, AW729_07190; acetolactate synthase I/III small subunit: AW729_07185, AW729_07195.
(2) (S)-2-Acetolactate <=> 3-Hydroxy-3-methyl-2-oxobutanoic acid (R05071, EC 1.1.1.86). Catalysed by ketol-acid reductoisomerase: AW729_07215.
(3) 3-Hydroxy-3-methyl-2-oxobutanoic acid <=> (R)-2,3-Dihydroxy-3-methylbutanoate. (R)-2,3-Dihydroxy-3-methylbutanoate + NADP+ <=> 3-Hydroxy-3-methyl-2-oxobutanoic acid + NADPH + H+ (R04440, EC 1.1.1.86). Catalysed by ketol-acid reductoisomerase: AW729_07215.
- Alternative to steps 2-3: (S)-2-Acetolactate => (R)-2,3-Dihydroxy-3-methylbutanoate. (R)-2,3-Dihydroxy-3-methylbutanoate + NADP+ <=> (S)-2-Acetolactate + NADPH + H+ (R04439, EC 1.1.1.86). Catalysed by ketol-acid reductoisomerase: AW729_07215.
(4) (R)-2,3-Dihydroxy-3-methylbutanoate <=> 3-Methyl-2-oxobutanoic acid. (R)-2,3-Dihydroxy-3-methylbutanoate <=> 3-Methyl-2-oxobutanoic acid + H2O (R04441, EC 4.2.1.9). Catalysed by dihydroxy-acid dehydratase: AW729_07395.
(5) 3-Methyl-2-oxobutanoic acid <=> L-Valine. L-Valine + 2-Oxoglutarate <=> 3-Methyl-2-oxobutanoic acid + L-Glutamate (R01214, EC 2.6.1.42). Catalysed by branched-chain amino acid aminotransferase: AW729_07250.
(6) New starting compound: 2-Oxobutanoate <=> (S)-2-Aceto-2-hydroxybutanoate. Pyruvate + 2-Oxobutanoate <=> (S)-2-Aceto-2-hydroxybutanoate + CO2 (R08648, EC 2.2.1.6). Catalysed by acetolactate synthase I/II/III large subunit: AW729_04430, AW729_07180, AW729_07190; acetolactate synthase I/III small subunit: AW729_07185, AW729_07195.
(7) (S)-2-Aceto-2-hydroxybutanoate <=> (R)-3-Hydroxy-3-methyl-2-oxopentanoate (R05069, EC 1.1.1.86). Catalysed by ketol-acid reductoisomerase: AW729_07215.
(8) (R)-3-Hydroxy-3-methyl-2-oxopentanoate <=> (R)-2,3-Dihydroxy-3-methylpentanoate. (R)-2,3-Dihydroxy-3-methylpentanoate + NADP+ <=> (R)-3-Hydroxy-3-methyl-2-oxopentanoate + NADPH + H+ (R05068, EC 1.1.1.86). Catalysed by ketol-acid reductoisomerase: AW729_07215.
(9) (R)-2,3-Dihydroxy-3-methylpentanoate <=> (S)-3-Methyl-2-oxopentanoic acid. (R)-2,3-Dihydroxy-3-methylpentanoate <=> (S)-3-Methyl-2-oxopentanoic acid + H2O (R05070, EC 4.2.1.9). Catalysed by dihydroxy-acid dehydratase: AW729_07395.
(10) (S)-3-Methyl-2-oxopentanoic acid <=> L-Isoleucine. L-Isoleucine + 2-Oxoglutarate <=> (S)-3-Methyl-2-oxopentanoic acid + L-Glutamate (R02199, EC 2.6.1.42). Catalysed by branched-chain amino acid aminotransferase: AW729_07250.

[Histidine biosynthesis, PRPP => histidine (module M00026, complete in this genome)]
(1) 5-Phospho-alpha-D-ribose 1-diphosphate <=> 1-(5-Phospho-D-ribosyl)-ATP. 1-(5-Phospho-D-ribosyl)-ATP + Diphosphate <=> ATP + 5-Phospho-alpha-D-ribose 1-diphosphate (R01071, EC 2.4.2.17). Catalysed by ATP phosphoribosyltransferase: AW729_06215.
(2) 1-(5-Phospho-D-ribosyl)-ATP <=> Phosphoribosyl-AMP. 1-(5-Phospho-D-ribosyl)-ATP + H2O <=> Phosphoribosyl-AMP + Diphosphate (R04035, EC 3.6.1.31). Catalysed by phosphoribosyl-ATP pyrophosphohydrolase: AW729_05820.
(3) Phosphoribosyl-AMP <=> 5-(5-Phospho-D-ribosylaminoformimino)-1-(5-phosphoribosyl)-imidazole-4-carboxamide. Phosphoribosyl-AMP + H2O <=> 5-(5-Phospho-D-ribosylaminoformimino)-1-(5-phosphoribosyl)-imidazole-4-carboxamide (R04037, EC 3.5.4.19). Catalysed by phosphoribosyl-AMP cyclohydrolase: AW729_04610.
(4) 5-(5-Phospho-D-ribosylaminoformimino)-1-(5-phosphoribosyl)-imidazole-4-carboxamide <=> N-(5'-Phospho-D-1'-ribulosylformimino)-5-amino-1-(5''-phospho-D-ribosyl)-4-imidazolecarboxamide (R04640, EC 5.3.1.16). Catalysed by phosphoribosylformimino-5-aminoimidazole carboxamide ribotide isomerase: AW729_05115, AW729_09385.
(5) N-(5'-Phospho-D-1'-ribulosylformimino)-5-amino-1-(5''-phospho-D-ribosyl)-4-imidazolecarboxamide <=> D-erythro-1-(Imidazol-4-yl)glycerol 3-phosphate. N-(5'-Phospho-D-1'-ribulosylformimino)-5-amino-1-(5''-phospho-D-ribosyl)-4-imidazolecarboxamide + L-Glutamine <=> D-erythro-1-(Imidazol-4-yl)glycerol 3-phosphate + 1-(5'-Phosphoribosyl)-5-amino-4-imidazolecarboxamide + L-Glutamate (R04558, EC 4.3.2.10). Catalysed by imidazole glycerol-phosphate synthase subunit HisF: AW729_07085; imidazole glycerol-phosphate synthase subunit HisH: hisH (AW729_07895).
(6) D-erythro-1-(Imidazol-4-yl)glycerol 3-phosphate <=> 3-(Imidazol-4-yl)-2-oxopropyl phosphate. D-erythro-1-(Imidazol-4-yl)glycerol 3-phosphate <=> 3-(Imidazol-4-yl)-2-oxopropyl phosphate + H2O (R03457, EC 4.2.1.19). Catalysed by imidazoleglycerol-phosphate dehydratase / histidinol-phosphatase: AW729_06290.
(7) 3-(Imidazol-4-yl)-2-oxopropyl phosphate <=> L-Histidinol phosphate. L-Histidinol phosphate + 2-Oxoglutarate <=> 3-(Imidazol-4-yl)-2-oxopropyl phosphate + L-Glutamate (R03243, EC 2.6.1.9). Catalysed by histidinol-phosphate aminotransferase: AW729_08905.
(8) L-Histidinol phosphate <=> L-Histidinol. L-Histidinol phosphate + H2O <=> L-Histidinol + Orthophosphate (R03013, EC 3.1.3.15). Catalysed by imidazoleglycerol-phosphate dehydratase / histidinol-phosphatase: AW729_06290.
(9) L-Histidinol <=> L-Histidinal. L-Histidinol + NAD+ <=> L-Histidinal + NADH + H+ (R03012, EC 1.1.1.23). Catalysed by histidinol dehydrogenase: AW729_06480.
(10) L-Histidinal <=> L-Histidine. L-Histidinal + H2O + NAD+ <=> L-Histidine + NADH + H+ (R01163, EC 1.1.1.23). Catalysed by histidinol dehydrogenase: AW729_06480.

[Lysine biosynthesis, DAP aminotransferase pathway, aspartate => lysine (module M00527, complete in this genome)]
(1) L-Aspartate <=> 4-Phospho-L-aspartate. ATP + L-Aspartate <=> ADP + 4-Phospho-L-aspartate (R00480, EC 2.7.2.4). Catalysed by aspartate kinase: AW729_06590.
(2) 4-Phospho-L-aspartate <=> L-Aspartate 4-semialdehyde. L-Aspartate 4-semialdehyde + Orthophosphate + NADP+ <=> 4-Phospho-L-aspartate + NADPH + H+ (R02291, EC 1.2.1.11). Catalysed by aspartate-semialdehyde dehydrogenase: AW729_06575.
(3) L-Aspartate 4-semialdehyde <=> (2S,4S)-4-Hydroxy-2,3,4,5-tetrahydrodipicolinate. L-Aspartate 4-semialdehyde + Pyruvate <=> (2S,4S)-4-Hydroxy-2,3,4,5-tetrahydrodipicolinate + H2O (R10147, EC 4.3.3.7). Catalysed by 4-hydroxy-tetrahydrodipicolinate synthase: AW729_06585.
(4) (2S,4S)-4-Hydroxy-2,3,4,5-tetrahydrodipicolinate <=> 2,3,4,5-Tetrahydrodipicolinate. 2,3,4,5-Tetrahydrodipicolinate + NAD+ + H2O <=> (2S,4S)-4-Hydroxy-2,3,4,5-tetrahydrodipicolinate + NADH + H+ (R04198, EC 1.17.1.8). Catalysed by 4-hydroxy-tetrahydrodipicolinate reductase: AW729_06580. Alternatively: 2,3,4,5-Tetrahydrodipicolinate + NADP+ + H2O <=> (2S,4S)-4-Hydroxy-2,3,4,5-tetrahydrodipicolinate + NADPH + H+ (R04199, EC 1.17.1.8). Catalysed by 4-hydroxy-tetrahydrodipicolinate reductase: AW729_06580.
(5) 2,3,4,5-Tetrahydrodipicolinate <=> LL-2,6-Diaminoheptanedioate. LL-2,6-Diaminoheptanedioate + 2-Oxoglutarate <=> 2,3,4,5-Tetrahydrodipicolinate + L-Glutamate + H2O (R07613, EC 2.6.1.83). Catalysed by LL-diaminopimelate aminotransferase: AW729_02810.
(6) LL-2,6-Diaminoheptanedioate <=> meso-2,6-Diaminoheptanedioate (R02735, EC 5.1.1.7). Catalysed by diaminopimelate epimerase: AW729_07370.
(7) meso-2,6-Diaminoheptanedioate <=> L-Lysine. meso-2,6-Diaminoheptanedioate <=> L-Lysine + CO2 (R00451, EC 4.1.1.20). Catalysed by diaminopimelate decarboxylase: AW729_07375.

[C5 isoprenoid biosynthesis, mevalonate pathway, archaea (module M00849, complete in this genome)]
(1) Acetyl-CoA <=> Acetoacetyl-CoA. 2 Acetyl-CoA <=> CoA + Acetoacetyl-CoA (R00238, EC 2.3.1.9). Catalysed by acetyl-CoA C-acetyltransferase: AW729_06550.
(2) Acetoacetyl-CoA + Acetyl-CoA <=> (S)-3-Hydroxy-3-methylglutaryl-CoA. (S)-3-Hydroxy-3-methylglutaryl-CoA + CoA <=> Acetyl-CoA + H2O + Acetoacetyl-CoA (R01978, EC 2.3.3.10). Catalysed by hydroxymethylglutaryl-CoA synthase: AW729_06545.
(3) (S)-3-Hydroxy-3-methylglutaryl-CoA <=> (R)-Mevalonate. (R)-Mevalonate + CoA + 2 NADP+ <=> (S)-3-Hydroxy-3-methylglutaryl-CoA + 2 NADPH + 2 H+ (R02082, EC 1.1.1.34). Catalysed by hydroxymethylglutaryl-CoA reductase (NADPH): AW729_04300.
(4) (R)-Mevalonate <=> (R)-5-Phosphomevalonate. ATP + (R)-Mevalonate <=> ADP + (R)-5-Phosphomevalonate (R02245, EC 2.7.1.36). Catalysed by mevalonate kinase: AW729_01820.
(5) (R)-5-Phosphomevalonate <=> trans-Anhydromevalonate 5-phosphate. (R)-5-Phosphomevalonate <=> trans-Anhydromevalonate 5-phosphate + H2O (R12894, EC 4.2.1.182). Catalysed by phosphomecalonate degydratase small subunit: AW729_06040; phosphomecalonate degydratase large subunit: AW729_07300.
(6) trans-Anhydromevalonate 5-phosphate <=> Isopentenyl phosphate. trans-Anhydromevalonate 5-phosphate <=> Isopentenyl phosphate + CO2 (R12895, EC 4.1.1.126). Catalysed by flavin prenyltransferase: AW729_06745; anhydromevalonate phosphate decarboxylase: AW729_07910.
(7) From the product of step 3: (R)-Mevalonate <=> (R)-Mevalonate 3-phosphate. Reaction R10779.
(8) (R)-Mevalonate 3-phosphate <=> (R)-Mevalonate 3,5-bisphosphate. Reaction R10780.
(9) (R)-Mevalonate 3,5-bisphosphate <=> Isopentenyl phosphate. Reaction R10781.
(10) Isopentenyl phosphate <=> Isopentenyl diphosphate. ATP + Isopentenyl phosphate <=> ADP + Isopentenyl diphosphate (R10093, EC 2.7.4.26). Catalysed by isopentenyl phosphate kinase: AW729_01825.
(11) Isopentenyl diphosphate <=> Dimethylallyl diphosphate (R01123, EC 5.3.3.2). Catalysed by isopentenyl-diphosphate Delta-isomerase: AW729_01830.

[Tryptophan biosynthesis, chorismate => tryptophan (module M00023, complete in this genome)]
(1) Chorismate <=> Anthranilate. Chorismate + Ammonia <=> Anthranilate + Pyruvate + H2O (R00985, EC 4.1.3.27). Catalysed by anthranilate synthase component I: AW729_10540; anthranilate synthase component II: AW729_10535. Alternatively: Chorismate + L-Glutamine <=> Anthranilate + Pyruvate + L-Glutamate (R00986, EC 4.1.3.27). Catalysed by anthranilate synthase component I: AW729_10540; anthranilate synthase component II: AW729_10535.
(2) Anthranilate <=> N-(5-Phospho-D-ribosyl)anthranilate. N-(5-Phospho-D-ribosyl)anthranilate + Diphosphate <=> Anthranilate + 5-Phospho-alpha-D-ribose 1-diphosphate (R01073, EC 2.4.2.18). Catalysed by anthranilate phosphoribosyltransferase: AW729_10510.
(3) N-(5-Phospho-D-ribosyl)anthranilate <=> 1-(2-Carboxyphenylamino)-1-deoxy-D-ribulose 5-phosphate (R03509, EC 5.3.1.24). Catalysed by phosphoribosylanthranilate isomerase: AW729_10525.
(4) 1-(2-Carboxyphenylamino)-1-deoxy-D-ribulose 5-phosphate <=> Indoleglycerol phosphate. 1-(2-Carboxyphenylamino)-1-deoxy-D-ribulose 5-phosphate <=> Indoleglycerol phosphate + CO2 + H2O (R03508, EC 4.1.1.48). Catalysed by indole-3-glycerol phosphate synthase: AW729_10530.
(5) Indoleglycerol phosphate <=> L-Tryptophan. L-Serine + Indoleglycerol phosphate <=> L-Tryptophan + D-Glyceraldehyde 3-phosphate + H2O (R02722, EC 4.2.1.20). Catalysed by tryptophan synthase alpha chain: AW729_10515; tryptophan synthase beta chain: AW729_10520; tryptophan synthase beta chain: AW729_00175.

[Leucine biosynthesis, 2-oxoisovalerate => 2-oxoisocaproate (module M00432, complete in this genome)]
(1) 3-Methyl-2-oxobutanoic acid + Acetyl-CoA <=> alpha-Isopropylmalate. alpha-Isopropylmalate + CoA <=> Acetyl-CoA + 3-Methyl-2-oxobutanoic acid + H2O (R01213, EC 2.3.3.13). Catalysed by 2-isopropylmalate synthase: AW729_06130.
(2) alpha-Isopropylmalate <=> (2R,3S)-3-Isopropylmalate. alpha-Isopropylmalate <=> 2-Isopropylmaleate + H2O (R03968, EC 4.2.1.33). Catalysed by 3-isopropylmalate/(R)-2-methylmalate dehydratase large subunit: AW729_07950; 3-isopropylmalate/(R)-2-methylmalate dehydratase small subunit: AW729_07945. Then: (2R,3S)-3-Isopropylmalate <=> 2-Isopropylmaleate + H2O (R04001, EC 4.2.1.33). Catalysed by 3-isopropylmalate/(R)-2-methylmalate dehydratase large subunit: AW729_07950; 3-isopropylmalate/(R)-2-methylmalate dehydratase small subunit: AW729_07945.
(3) (2R,3S)-3-Isopropylmalate => 4-Methyl-2-oxopentanoate. (2R,3S)-3-Isopropylmalate + NAD+ <=> (2S)-2-Isopropyl-3-oxosuccinate + NADH + H+ (R04426, EC 1.1.1.85). Catalysed by 3-isopropylmalate dehydrogenase: AW729_07940. Then: 4-Methyl-2-oxopentanoate + CO2 <=> (2S)-2-Isopropyl-3-oxosuccinate (R01652). Non-enzymatic.

[dTDP-L-Rha biosynthesis, Glc-1P => dTDP-L-Rha (module M00793, complete in this genome)]
(1) D-Glucose 1-phosphate <=> dTDP-glucose. dTTP + D-Glucose 1-phosphate <=> Diphosphate + dTDP-glucose (R02328, EC 2.7.7.24). Catalysed by glucose-1-phosphate thymidylyltransferase: AW729_10300; UDP-N-acetylglucosamine diphosphorylase / glucose-1-phosphate thymidylyltransferase / UDP-N-acetylgalactosamine diphosphorylase / glucosamine-1-phosphate N-acetyltransferase / galactosamine-1-phosphate N-acetyltransferase: AW729_09130.
(2) dTDP-glucose <=> dTDP-4-oxo-6-deoxy-D-glucose. dTDP-glucose <=> dTDP-4-oxo-6-deoxy-D-glucose + H2O (R06513, EC 4.2.1.46). Catalysed by dTDP-glucose 4,6-dehydratase: AW729_00065, AW729_10220.
(3) dTDP-4-oxo-6-deoxy-D-glucose <=> dTDP-4-dehydro-beta-L-rhamnose (R06514, EC 5.1.3.13). Catalysed by dTDP-4-dehydrorhamnose 3,5-epimerase: AW729_04015.
(4) dTDP-4-dehydro-beta-L-rhamnose <=> dTDP-L-rhamnose. dTDP-L-rhamnose + NADP+ <=> dTDP-4-dehydro-beta-L-rhamnose + NADPH + H+ (R02777, EC 1.1.1.133). Catalysed by dTDP-4-dehydrorhamnose reductase: AW729_10200.

[C10-C20 isoprenoid biosynthesis, bacteria (module M00364, complete in this genome)]
(1) Dimethylallyl diphosphate + Isopentenyl diphosphate <=> Geranyl diphosphate. Dimethylallyl diphosphate + Isopentenyl diphosphate <=> Diphosphate + Geranyl diphosphate (R01658, EC 2.5.1.1). Catalysed by geranylgeranyl diphosphate synthase, type I: AW729_01840.
(2) Geranyl diphosphate + Isopentenyl diphosphate <=> trans,trans-Farnesyl diphosphate. Geranyl diphosphate + Isopentenyl diphosphate <=> Diphosphate + trans,trans-Farnesyl diphosphate (R02003, EC 2.5.1.10). Catalysed by geranylgeranyl diphosphate synthase, type I: AW729_01840.
(3) trans,trans-Farnesyl diphosphate + Isopentenyl diphosphate <=> Geranylgeranyl diphosphate. trans,trans-Farnesyl diphosphate + Isopentenyl diphosphate <=> Diphosphate + Geranylgeranyl diphosphate (R02061, EC 2.5.1.29). Catalysed by geranylgeranyl diphosphate synthase, type I: AW729_01840.

[Cysteine biosynthesis, serine => cysteine (module M00021, complete in this genome)]
(1) L-Serine <=> O-Acetyl-L-serine. L-Serine + Acetyl-CoA <=> O-Acetyl-L-serine + CoA (R00586, EC 2.3.1.30). Catalysed by serine O-acetyltransferase: AW729_03300.
(2) O-Acetyl-L-serine + Hydrogen sulfide <=> L-Cysteine. O-Acetyl-L-serine + Hydrogen sulfide <=> L-Cysteine + Acetate (R00897, EC 2.5.1.47). Catalysed by cysteine synthase: AW729_03305, AW729_05585.

[Siroheme biosynthesis, glutamyl-tRNA => siroheme (module M00846, partly present)]
(1) L-Glutamyl-tRNA(Glu) <=> (S)-4-Amino-5-oxopentanoate. L-Glutamyl-tRNA(Glu) + NADPH + H+ <=> (S)-4-Amino-5-oxopentanoate + tRNA(Glu) + NADP+ (R04109, EC 1.2.1.70). Catalysed by glutamyl-tRNA reductase: AW729_08480.
(2) (S)-4-Amino-5-oxopentanoate <=> 5-Aminolevulinate. 5-Aminolevulinate <=> (S)-4-Amino-5-oxopentanoate (R02272, EC 5.4.3.8). Catalysed by glutamate-1-semialdehyde 2,1-aminomutase: AW729_09865.
(3) 5-Aminolevulinate <=> Porphobilinogen. 2 5-Aminolevulinate <=> Porphobilinogen + 2 H2O (R00036, EC 4.2.1.24). Catalysed by porphobilinogen synthase: AW729_04960.
(4) Porphobilinogen <=> Hydroxymethylbilane. 4 Porphobilinogen + H2O <=> Hydroxymethylbilane + 4 Ammonia (R00084, EC 2.5.1.61). Catalysed by hydroxymethylbilane synthase: AW729_08860.
(5) Hydroxymethylbilane <=> Uroporphyrinogen III. Hydroxymethylbilane <=> Uroporphyrinogen III + H2O (R03165, EC 4.2.1.75). Catalysed by uroporphyrinogen-III synthase: AW729_09810.
(6) Uroporphyrinogen III <=> Precorrin 2. 2 S-Adenosyl-L-methionine + Uroporphyrinogen III <=> 2 S-Adenosyl-L-homocysteine + Precorrin 2 (R03194, EC 2.1.1.107). Catalysed by uroporphyrin-III C-methyltransferase: AW729_09805.
(7) Precorrin 2 <=> Sirohydrochlorin. Precorrin 2 + NAD+ <=> Sirohydrochlorin + NADH + H+ (R03947, EC 1.3.1.76). Catalysed by precorrin-2 dehydrogenase: AW729_08485.
(8) Sirohydrochlorin <=> Siroheme. Reaction R02864.

[Shikimate pathway, phosphoenolpyruvate + erythrose-4P => chorismate (module M00022, partly present)]
(1) Phosphoenolpyruvate + D-Erythrose 4-phosphate <=> 2-Dehydro-3-deoxy-D-arabino-heptonate 7-phosphate. Reaction R01826.
(2) 2-Dehydro-3-deoxy-D-arabino-heptonate 7-phosphate <=> 3-Dehydroquinate. Reaction R03083.
(3) 3-Dehydroquinate <=> 3-Dehydroshikimate. 3-Dehydroquinate <=> 3-Dehydroshikimate + H2O (R03084, EC 4.2.1.10). Catalysed by 3-dehydroquinate dehydratase I: AW729_04285.
(4) 3-Dehydroshikimate <=> Shikimate. Shikimate + NADP+ <=> 3-Dehydroshikimate + NADPH + H+ (R02413, EC 1.1.1.25). Catalysed by shikimate dehydrogenase: AW729_04600.
(5) Shikimate <=> Shikimate 3-phosphate. ATP + Shikimate <=> ADP + Shikimate 3-phosphate (R02412, EC 2.7.1.71). Catalysed by shikimate kinase: AW729_06620.
(6) Shikimate 3-phosphate <=> 5-O-(1-Carboxyvinyl)-3-phosphoshikimate. Phosphoenolpyruvate + Shikimate 3-phosphate <=> Orthophosphate + 5-O-(1-Carboxyvinyl)-3-phosphoshikimate (R03460, EC 2.5.1.19). Catalysed by 3-phosphoshikimate 1-carboxyvinyltransferase: AW729_03800.
(7) 5-O-(1-Carboxyvinyl)-3-phosphoshikimate <=> Chorismate. 5-O-(1-Carboxyvinyl)-3-phosphoshikimate <=> Chorismate + Orthophosphate (R01714, EC 4.2.3.5). Catalysed by chorismate synthase: AW729_04270.

[Threonine biosynthesis, aspartate => homoserine => threonine (module M00018, partly present)]
(1) L-Aspartate <=> 4-Phospho-L-aspartate. Reaction R00480 (AW729_06590), as in step 1 of module M00527.
(2) 4-Phospho-L-aspartate <=> L-Aspartate 4-semialdehyde. Reaction R02291 (AW729_06575), as in step 2 of module M00527.
(3) L-Aspartate 4-semialdehyde <=> L-Homoserine. L-Homoserine + NAD+ <=> L-Aspartate 4-semialdehyde + NADH + H+ (R01773, EC 1.1.1.3). Catalysed by homoserine dehydrogenase: AW729_03635. Alternatively: L-Homoserine + NADP+ <=> L-Aspartate 4-semialdehyde + NADPH + H+ (R01775, EC 1.1.1.3). Catalysed by homoserine dehydrogenase: AW729_03635.
(4) L-Homoserine <=> O-Phospho-L-homoserine. Reaction R01771.
(5) O-Phospho-L-homoserine <=> L-Threonine. O-Phospho-L-homoserine + H2O <=> L-Threonine + Orthophosphate (R01466, EC 4.2.3.1). Catalysed by threonine synthase: AW729_04310.

[Ornithine-ammonia cycle (module M00978, partly present)]
(1) Ammonia <=> L-Glutamine. ATP + L-Glutamate + Ammonia <=> ADP + Orthophosphate + L-Glutamine (R00253, EC 6.3.1.2). Catalysed by glutamine synthetase: AW729_02105, AW729_06005.
(2) L-Glutamine <=> Carbamoyl phosphate. 2 ATP + L-Glutamine + HCO3- + H2O <=> 2 ADP + Orthophosphate + L-Glutamate + Carbamoyl phosphate (R00575, EC 6.3.5.5). Catalysed by carbamoyl-phosphate synthase large subunit: AW729_09765; carbamoyl-phosphate synthase small subunit: AW729_09760.
(3) Carbamoyl phosphate <=> L-Citrulline. Carbamoyl phosphate + L-Ornithine <=> Orthophosphate + L-Citrulline (R01398, EC 2.1.3.3). Catalysed by ornithine carbamoyltransferase: AW729_07090.
(4) L-Citrulline <=> N-(L-Arginino)succinate. ATP + L-Citrulline + L-Aspartate <=> AMP + Diphosphate + N-(L-Arginino)succinate (R01954, EC 6.3.4.5). Catalysed by argininosuccinate synthase: AW729_08185.
(5) N-(L-Arginino)succinate <=> L-Arginine. N-(L-Arginino)succinate <=> Fumarate + L-Arginine (R01086, EC 4.3.2.1). Catalysed by argininosuccinate lyase: AW729_04465.
(6) L-Arginine <=> CO2 + Ammonia. Reaction R13308.

[Phenylalanine biosynthesis, chorismate => phenylpyruvate => phenylalanine (module M00024, partly present)]
(1) Chorismate <=> Prephenate (R01715, EC 5.4.99.5). Catalysed by chorismate mutase: AW729_06615.
(2) Prephenate <=> Phenylpyruvate. Prephenate <=> Phenylpyruvate + H2O + CO2 (R01373, EC 4.2.1.51). Catalysed by prephenate dehydratase: AW729_08355.
(3) Phenylpyruvate <=> L-Phenylalanine. L-Phenylalanine + 2-Oxoglutarate <=> Phenylpyruvate + L-Glutamate (R00694, EC 2.6.1.1, 2.6.1.9). Catalysed by aspartate aminotransferase: AW729_03765; histidinol-phosphate aminotransferase: AW729_08905.

[Further reactions]
- 2,3-Dimethyl-5-phytylquinol <=> gamma-Tocopherol (R07502, EC 5.5.1.24). Catalysed by tocopherol cyclase: AW729_02110.
- 2-Methyl-6-phytylquinol <=> delta-Tocopherol (R07503, EC 5.5.1.24). Catalysed by tocopherol cyclase: AW729_02110.
- 6-Geranylgeranyl-2,3-dimethylbenzene-1,4-diol <=> gamma-Tocotrienol. gamma-Tocotrienol <=> 6-Geranylgeranyl-2,3-dimethylbenzene-1,4-diol (R10624, EC 5.5.1.24). Catalysed by tocopherol cyclase: AW729_02110.
- 6-Geranylgeranyl-2-methylbenzene-1,4-diol <=> delta-Tocotrienol. delta-Tocotrienol <=> 6-Geranylgeranyl-2-methylbenzene-1,4-diol (R10623, EC 5.5.1.24). Catalysed by tocopherol cyclase: AW729_02110.
- L-Glutamate <=> L-Glutamyl-tRNA(Glu). tRNA(Glu) + L-Glutamate + ATP <=> L-Glutamyl-tRNA(Glu) + Diphosphate + AMP (R05578, EC 6.1.1.17). Catalysed by glutamyl-tRNA synthetase: gltX (AW729_02805).
- 2-Phosphoglycolate <=> Glycolate. 2-Phosphoglycolate + H2O <=> Glycolate + Orthophosphate (R01334, EC 3.1.3.18). Catalysed by phosphoglycolate phosphatase: AW729_01030, AW729_01035, AW729_01985, AW729_02460.
- Glycine <=> L-Serine. 5,10-Methylenetetrahydrofolate + Glycine + H2O <=> Tetrahydrofolate + L-Serine (R00945, EC 2.1.2.1). Catalysed by glycine hydroxymethyltransferase: AW729_08030.
- Hydroxypyruvate <=> D-Glycerate. D-Glycerate + NAD+ <=> Hydroxypyruvate + NADH + H+ (R01388, EC 1.1.1.29). Catalysed by glycerate dehydrogenase: AW729_00320.
- Glycine <=> Ammonia. Glycine + Tetrahydrofolate + NAD+ <=> 5,10-Methylenetetrahydrofolate + Ammonia + CO2 + NADH + H+ (R01221, EC 1.4.1.27). Catalysed by dihydrolipoyl dehydrogenase: AW729_10505.
- D-Ribulose 5-phosphate <=> L-3,4-Dihydroxybutan-2-one 4-phosphate. D-Ribulose 5-phosphate <=> L-3,4-Dihydroxybutan-2-one 4-phosphate + Formate (R07281, EC 4.1.99.12). Catalysed by 3,4-dihydroxy 2-butanone 4-phosphate synthase: AW729_03225.
- 5-Amino-6-(1-D-ribitylamino)uracil + L-3,4-Dihydroxybutan-2-one 4-phosphate <=> 6,7-Dimethyl-8-(D-ribityl)lumazine. 5-Amino-6-(1-D-ribitylamino)uracil + L-3,4-Dihydroxybutan-2-one 4-phosphate <=> 6,7-Dimethyl-8-(D-ribityl)lumazine + 2 H2O + Orthophosphate (R04457, EC 2.5.1.78). Catalysed by 6,7-dimethyl-8-ribityllumazine synthase: AW729_07935.
- 6,7-Dimethyl-8-(D-ribityl)lumazine <=> Riboflavin. 2 6,7-Dimethyl-8-(D-ribityl)lumazine <=> Riboflavin + 5-Amino-6-(1-D-ribitylamino)uracil (R00066, EC 2.5.1.9). Catalysed by riboflavin synthase: AW729_09540.
- FMN <=> FAD. ATP + FMN <=> Diphosphate + FAD (R00161, EC 2.7.7.2). Catalysed by FAD synthetase: AW729_05110.
- 4-Hydroxy-3-polyprenylbenzoate <=> 2-Polyprenylphenol. 2-Polyprenylphenol + CO2 <=> 4-Hydroxy-3-polyprenylbenzoate (R04985, EC 4.1.1.98). Catalysed by flavin prenyltransferase: AW729_06745.
- D-Mannose 6-phosphate <=> D-Mannose 1-phosphate (R01818, EC 5.4.2.8). Catalysed by phosphomannomutase / phosphoglucomutase: AW729_05860.
- Indoleglycerol phosphate <=> Indole. Indoleglycerol phosphate <=> Indole + D-Glyceraldehyde 3-phosphate (R02340, EC 4.2.1.20). Catalysed by tryptophan synthase alpha chain: AW729_10515; tryptophan synthase beta chain: AW729_10520; tryptophan synthase beta chain: AW729_00175.
- L-Methionine <=> S-Adenosyl-L-methionine. Orthophosphate + Diphosphate + S-Adenosyl-L-methionine <=> ATP + L-Methionine + H2O (R00177, EC 2.5.1.6). Catalysed by S-adenosylmethionine synthetase: AW729_03880, AW729_08065.
